SRR9205747.asm1 (Gibbons-Lab/2021_microbiome_course_data): Tyrosine, Tryptophan, and Phenylalanine Metabolism
Organism: an organism or community that the file does not name
21 reactions and 28 genes.
The model file names no subsystems; reactions are grouped by the subsystem or pathway that their identifiers have in BiGG, VMH, KEGG or MetaCyc, so a group may be only a fragment of its pathway.

1. 3-deoxy-D-arabino-heptulosonate 7-phosphate synthetase (DDPA), EC 2.5.1.54
   D-Erythrose 4-phosphate + H2O + Phosphoenolpyruvate → 2-Dehydro-3-deoxy-D-arabino-heptonate 7-phosphate + Phosphate  (cytosol)
   Genes: k141_97_231
   Rhea 14717, 14718; KEGG R01826; MetaNetX MNXR97218

2. 3-dehydroquinate synthase (DHQS), EC 4.2.3.4
   2-Dehydro-3-deoxy-D-arabino-heptonate 7-phosphate → 3-Dehydroquinate + Phosphate  (cytosol)
   Genes: k141_34_140 or k141_97_168
   Rhea 21968, 21969; KEGG R03083; MetaNetX MNXR97447

3. 3-dehydroquinate dehydratase, irreversible (DHQTi), EC 4.2.1.10
   3-Dehydroquinate → 3-Dehydroshikimate + H2O  (cytosol)
   Genes: k141_17_204 or k141_34_140 or k141_53_85
   Rhea 21096, 21097; KEGG R03084; MetaNetX MNXR97449

4. Shikimate dehydrogenase (SHK3Dr), EC 1.1.1.25, 1.1.1.282
   3-Dehydroshikimate + H+ + NADPH ⇌ NADP+ + Shikimate  (cytosol)
   Genes: k141_10_5 or k141_34_140
   Rhea 17737, 17738; KEGG R02413; MetaNetX MNXR104378

5. Shikimate kinase (SHKK), EC 2.7.1.71
   ATP + Shikimate → ADP + H+ + Shikimate 5-phosphate  (cytosol)
   Genes: k141_34_140 or k141_57_53 or k141_97_168
   Rhea 13121, 13122; KEGG R02412; MetaNetX MNXR104379

6. 3-phosphoshikimate 1-carboxyvinyltransferase (PSCVT), EC 2.5.1.19
   Phosphoenolpyruvate + Shikimate 5-phosphate ⇌ 5-O-(1-Carboxyvinyl)-3-phosphoshikimate + Phosphate  (cytosol)
   Genes: k141_34_140
   Rhea 21256, 21257; KEGG R03460; MetaNetX MNXR103226

7. Chorismate synthase (CHORS), EC 4.2.3.5
   5-O-(1-Carboxyvinyl)-3-phosphoshikimate → Chorismate + Phosphate  (cytosol)
   Genes: k141_25_150
   Rhea 21020, 21021; KEGG R01714; MetaNetX MNXR96709

8. Anthranilate synthase (ANS), EC 4.1.3.27
   Chorismate + L-Glutamine → Anthranilate + L-Glutamate + H+ + Pyruvate  (cytosol)
   Genes: k141_77_86 or k141_77_87 or (k141_77_85 and k141_77_87) or (k141_77_86 and k141_77_87)
   Rhea 21732, 21733; KEGG R00986; MetaNetX MNXR95843

9. Anthranilate phosphoribosyltransferase (ANPRT), EC 2.4.2.18
   Anthranilate + 5-Phospho-alpha-D-ribose 1-diphosphate → Diphosphate + N-(5-Phospho-D-ribosyl)anthranilate  (cytosol)
   Genes: k141_77_85 or k141_77_86 or k141_77_87
   Rhea 11768, 11769; KEGG R01073; MetaNetX MNXR95842

10. Phosphoribosylanthranilate isomerase (irreversible) (PRAIi), EC 5.3.1.24
   N-(5-Phospho-D-ribosyl)anthranilate → 1-(2-Carboxyphenylamino)-1-deoxy-D-ribulose 5-phosphate  (cytosol)
   Genes: k141_52_24 or k141_77_83 or k141_77_84
   Rhea 21540, 21541; KEGG R03509; MetaNetX MNXR103156

11. Indole-3-glycerol-phosphate synthase (IGPS), EC 4.1.1.48
   1-(2-Carboxyphenylamino)-1-deoxy-D-ribulose 5-phosphate + H+ → C'-(3-Indolyl)-glycerol 3-phosphate + CO2 + H2O  (cytosol)
   Genes: k141_77_83 or k141_77_84 or k141_77_86
   Rhea 23476, 23477; KEGG R03508; MetaNetX MNXR100814

12. Tryptophan synthase (indoleglycerol phosphate) (TRPS1), EC 4.2.1.20
   C'-(3-Indolyl)-glycerol 3-phosphate + L-Serine → Glyceraldehyde 3-phosphate + H2O + L-Tryptophan  (cytosol)
   Genes: k141_77_82 or k141_77_88 or (k141_53_17 and k141_77_82) or (k141_77_82 and k141_77_88) or (k141_53_17 and k141_77_82 and k141_77_88)
   Rhea 10532, 10533; KEGG R02722; MetaNetX MNXR104343

13. Tryptophanase (L-tryptophan) (TRPAS2), EC 4.1.99.1
   H2O + L-Tryptophan ⇌ Indole + Ammonium + Pyruvate  (cytosol)
   Genes: k141_74_56
   Rhea 19553, 19554; KEGG R00673; MetaNetX MNXR104941

14. Tryptophan synthase (indole) (TRPS2), EC 4.2.1.122, 4.2.1.20
   Indole + L-Serine → H2O + L-Tryptophan  (cytosol)
   Genes: k141_53_17 or k141_77_88 or (k141_77_82 and k141_77_88)
   Rhea 26434, 26435; KEGG R00674; MetaNetX MNXR104946

15. Tryptophan synthase (indoleglycerol phosphate) (TRPS3), EC 4.1.2.8, 4.2.1.20
   C'-(3-Indolyl)-glycerol 3-phosphate → Glyceraldehyde 3-phosphate + Indole  (cytosol)
   Genes: k141_77_82 or k141_77_88 or (k141_77_82 and k141_77_88)
   Rhea 14081, 14082; KEGG R02340; MetaNetX MNXR99889

16. Phenylalanine transaminase (PHETA1), EC 2.6.1.1, 2.6.1.5, 2.6.1.57, 2.6.1.9
   2-Oxoglutarate + L-Phenylalanine ⇌ L-Glutamate + Phenylpyruvate  (cytosol)
   Genes: k141_34_23 or k141_52_155 or k141_57_24 or k141_61_6 or k141_62_233 or k141_97_230 or k141_98_36 or (k141_57_24 and k141_77_103)
   Rhea 25152, 25153; KEGG R00694; MetaNetX MNXR126234

17. Tyrosine transaminase (TYRTA), EC 2.6.1.1, 2.6.1.5, 2.6.1.57, 2.6.1.9
   2-Oxoglutarate + L-Tyrosine ⇌ 3-(4-Hydroxyphenyl)pyruvate + L-Glutamate  (cytosol)
   Genes: k141_52_155 or k141_57_24 or k141_61_6 or k141_62_233 or k141_97_230 or k141_98_36 or (k141_57_24 and k141_77_103)
   Rhea 15093, 15094; KEGG R00734; MetaNetX MNXR105000

18. Tyrosine transaminase  irreversible (TYRTAi), EC 2.6.1.1, 2.6.1.5, 2.6.1.57, 2.6.1.9
   3-(4-Hydroxyphenyl)pyruvate + L-Glutamate → 2-Oxoglutarate + L-Tyrosine  (cytosol)
   Genes: k141_34_23 or k141_61_6 or k141_98_36
   Rhea 15093, 15094; KEGG R00734; MetaNetX MNXR105000

19. Chorismate mutase (CHORM), EC 5.4.99.5
   Chorismate → Prephenate  (cytosol)
   Genes: k141_97_229 or k141_97_231 or k141_97_232
   Rhea 13897, 13898; KEGG R01715; MetaNetX MNXR96708

20. Prephenate dehydrogenase (PPND), EC 1.3.1.12
   NAD+ + Prephenate → 3-(4-Hydroxyphenyl)pyruvate + CO2 + NADH  (cytosol)
   Genes: k141_97_232
   Rhea 13869, 13870; KEGG R01728; MetaNetX MNXR103121

21. Prephenate dehydratase (PPNDH), EC 4.2.1.51, 4.2.1.91
   H+ + Prephenate → CO2 + H2O + Phenylpyruvate  (cytosol)
   Genes: k141_97_229
   Rhea 21648, 21649; KEGG R01373; MetaNetX MNXR126086